Biosynthesis of cofactors - Aeromonas rivipollensis (part 1 of 2)
KEGG pathway arv01240
Organism: Aeromonas rivipollensis (Prokaryotes > Bacteria > other Gammaproteobacteria > Aeromonas)
The steps and any description are KEGG's general ones. This genome's genes are matched to them by orthology.
Class: Pathway map

Heme biosynthesis, plants and bacteria, glutamate => heme (module M00121, complete in this genome):
1. L-Glutamate => L-Glutamyl-tRNA(Glu). tRNA(Glu) + L-Glutamate + ATP <=> L-Glutamyl-tRNA(Glu) + Diphosphate + AMP (R05578, EC 6.1.1.17). Catalysed by glutamyl-tRNA synthetase: C7N77_20445.
2. L-Glutamyl-tRNA(Glu) => (S)-4-Amino-5-oxopentanoate. L-Glutamyl-tRNA(Glu) + NADPH + H+ <=> (S)-4-Amino-5-oxopentanoate + tRNA(Glu) + NADP+ (R04109, EC 1.2.1.70). Catalysed by glutamyl-tRNA reductase: C7N77_19130.
3. (S)-4-Amino-5-oxopentanoate => 5-Aminolevulinate. 5-Aminolevulinate <=> (S)-4-Amino-5-oxopentanoate (R02272, EC 5.4.3.8). Catalysed by glutamate-1-semialdehyde 2,1-aminomutase: hemL (C7N77_07860), C7N77_17145.
4. 5-Aminolevulinate => Porphobilinogen. 2 5-Aminolevulinate <=> Porphobilinogen + 2 H2O (R00036, EC 4.2.1.24). Catalysed by porphobilinogen synthase: C7N77_04400.
5. Porphobilinogen => Hydroxymethylbilane. 4 Porphobilinogen + H2O <=> Hydroxymethylbilane + 4 Ammonia (R00084, EC 2.5.1.61). Catalysed by hydroxymethylbilane synthase: C7N77_02285.
6. Hydroxymethylbilane => Uroporphyrinogen III. Hydroxymethylbilane <=> Uroporphyrinogen III + H2O (R03165, EC 4.2.1.75). Catalysed by uroporphyrinogen-III synthase: C7N77_02290.
7. Uroporphyrinogen III => Coproporphyrinogen III. Uroporphyrinogen III <=> Coproporphyrinogen III + 4 CO2 (R03197, EC 4.1.1.37). Catalysed by uroporphyrinogen decarboxylase: C7N77_07325.
8. Coproporphyrinogen III => Protoporphyrinogen IX. Coproporphyrinogen III + Oxygen <=> Protoporphyrinogen IX + 2 CO2 + 2 H2O (R03220, EC 1.3.3.3). Catalysed by coproporphyrinogen III oxidase: C7N77_03240. Alternatively: Coproporphyrinogen III + 2 S-Adenosyl-L-methionine <=> Protoporphyrinogen IX + 2 CO2 + 2 L-Methionine + 2 5'-Deoxyadenosine (R06895, EC 1.3.98.3). Catalysed by oxygen-independent coproporphyrinogen III oxidase: hemN (C7N77_03210).
9. Protoporphyrinogen IX => Protoporphyrin. Protoporphyrinogen IX + 3 Quinone <=> Protoporphyrin + 3 Hydroquinone (R09489, EC 1.3.5.3). Catalysed by menaquinone-dependent protoporphyrinogen oxidase: C7N77_04695.
10. Protoporphyrin => Heme. Protoporphyrin + Fe2+ <=> Heme + 2 H+ (R00310, EC 4.98.1.1). Catalysed by protoporphyrin/coproporphyrin ferrochelatase: C7N77_16150.

Riboflavin biosynthesis, plants and bacteria, GTP => riboflavin/FMN/FAD (module M00125, complete in this genome):
1. GTP => 2,5-Diamino-6-(5-phospho-D-ribosylamino)pyrimidin-4(3H)-one. GTP + 4 H2O <=> Formate + 2,5-Diamino-6-(5-phospho-D-ribosylamino)pyrimidin-4(3H)-one + 2 Orthophosphate (R00425, EC 3.5.4.25). Catalysed by GTP cyclohydrolase II: ribA (C7N77_12960); 3,4-dihydroxy 2-butanone 4-phosphate synthase / GTP cyclohydrolase II: ribB (C7N77_19960).
2. 2,5-Diamino-6-(5-phospho-D-ribosylamino)pyrimidin-4(3H)-one => 5-Amino-6-(5'-phosphoribosylamino)uracil. 2,5-Diamino-6-(5-phospho-D-ribosylamino)pyrimidin-4(3H)-one + H2O <=> 5-Amino-6-(5'-phosphoribosylamino)uracil + Ammonia (R03459, EC 3.5.4.26). Catalysed by diaminohydroxyphosphoribosylaminopyrimidine deaminase / 5-amino-6-(5-phosphoribosylamino)uracil reductase: C7N77_19970.
3. 5-Amino-6-(5'-phosphoribosylamino)uracil => 5-Amino-6-(5'-phospho-D-ribitylamino)uracil. 5-Amino-6-(5'-phospho-D-ribitylamino)uracil + NADP+ <=> 5-Amino-6-(5'-phosphoribosylamino)uracil + NADPH + H+ (R03458, EC 1.1.1.193). Catalysed by diaminohydroxyphosphoribosylaminopyrimidine deaminase / 5-amino-6-(5-phosphoribosylamino)uracil reductase: C7N77_19970.
4. 5-Amino-6-(5'-phospho-D-ribitylamino)uracil => 5-Amino-6-(1-D-ribitylamino)uracil. 5-Amino-6-(5'-phospho-D-ribitylamino)uracil + H2O <=> 5-Amino-6-(1-D-ribitylamino)uracil + Orthophosphate (R07280, EC 3.1.3.104). Catalysed by FMN hydrolase / 5-amino-6-(5-phospho-D-ribitylamino)uracil phosphatase: C7N77_02240.
5. New starting compound: D-Ribulose 5-phosphate => L-3,4-Dihydroxybutan-2-one 4-phosphate. D-Ribulose 5-phosphate <=> L-3,4-Dihydroxybutan-2-one 4-phosphate + Formate (R07281, EC 4.1.99.12). Catalysed by 3,4-dihydroxy 2-butanone 4-phosphate synthase: ribB (C7N77_09885); 3,4-dihydroxy 2-butanone 4-phosphate synthase / GTP cyclohydrolase II: ribB.
6. 5-Amino-6-(1-D-ribitylamino)uracil + L-3,4-Dihydroxybutan-2-one 4-phosphate => 6,7-Dimethyl-8-(D-ribityl)lumazine. 5-Amino-6-(1-D-ribitylamino)uracil + L-3,4-Dihydroxybutan-2-one 4-phosphate <=> 6,7-Dimethyl-8-(D-ribityl)lumazine + 2 H2O + Orthophosphate (R04457, EC 2.5.1.78). Catalysed by 6,7-dimethyl-8-ribityllumazine synthase: C7N77_19955.
7. 6,7-Dimethyl-8-(D-ribityl)lumazine => Riboflavin. 2 6,7-Dimethyl-8-(D-ribityl)lumazine <=> Riboflavin + 5-Amino-6-(1-D-ribitylamino)uracil (R00066, EC 2.5.1.9). Catalysed by riboflavin synthase: C7N77_14855, C7N77_19965.
8. Riboflavin => FMN. ATP + Riboflavin <=> ADP + FMN (R00549, EC 2.7.1.26). Catalysed by riboflavin kinase / FMN adenylyltransferase: C7N77_01110.
9. FMN => FAD. ATP + FMN <=> Diphosphate + FAD (R00161, EC 2.7.7.2). Catalysed by riboflavin kinase / FMN adenylyltransferase: C7N77_01110.

Tetrahydrofolate biosynthesis, GTP => THF (module M00126, complete in this genome):
1. GTP => Formamidopyrimidine nucleoside triphosphate. GTP + H2O <=> Formamidopyrimidine nucleoside triphosphate (R00428, EC 3.5.4.16). Catalysed by GTP cyclohydrolase IA: C7N77_17835.
2. Formamidopyrimidine nucleoside triphosphate => 2,5-Diaminopyrimidine nucleoside triphosphate. Formamidopyrimidine nucleoside triphosphate + H2O <=> 2,5-Diaminopyrimidine nucleoside triphosphate + Formate (R05046, EC 3.5.4.16). Catalysed by GTP cyclohydrolase IA: C7N77_17835.
3. 2,5-Diaminopyrimidine nucleoside triphosphate <=> 2,5-Diamino-6-(5'-triphosphoryl-3',4'-trihydroxy-2'-oxopentyl)-amino-4-oxopyrimidine (R05048, EC 3.5.4.16). Catalysed by GTP cyclohydrolase IA: C7N77_17835.
4. 2,5-Diamino-6-(5'-triphosphoryl-3',4'-trihydroxy-2'-oxopentyl)-amino-4-oxopyrimidine => 7,8-Dihydroneopterin 3'-triphosphate. 7,8-Dihydroneopterin 3'-triphosphate + H2O <=> 2,5-Diamino-6-(5'-triphosphoryl-3',4'-trihydroxy-2'-oxopentyl)-amino-4-oxopyrimidine (R04639, EC 3.5.4.16). Catalysed by GTP cyclohydrolase IA: C7N77_17835.
5. 7,8-Dihydroneopterin 3'-triphosphate => Dihydroneopterin phosphate. 7,8-Dihydroneopterin 3'-triphosphate + H2O <=> Dihydroneopterin phosphate + Diphosphate (R04638, EC 3.6.1.67). Catalysed by dihydroneopterin triphosphate diphosphatase: C7N77_13180.
6. Dihydroneopterin phosphate => 7,8-Dihydroneopterin. Reaction R04621. No gene is listed for this step.
  Alternative to steps 5-6: 7,8-Dihydroneopterin 3'-triphosphate => 7,8-Dihydroneopterin. 7,8-Dihydroneopterin 3'-triphosphate + 3 H2O <=> 7,8-Dihydroneopterin + 3 Orthophosphate (R04620, EC 3.1.3.1). Catalysed by alkaline phosphatase: C7N77_11475, C7N77_11480.
7. 7,8-Dihydroneopterin => 6-(Hydroxymethyl)-7,8-dihydropterin. 7,8-Dihydroneopterin <=> Glycolaldehyde + 6-(Hydroxymethyl)-7,8-dihydropterin (R03504, EC 4.1.2.25). Catalysed by 7,8-dihydroneopterin aldolase/epimerase/oxygenase: folB (C7N77_06520).
8. 6-(Hydroxymethyl)-7,8-dihydropterin => 6-Hydroxymethyl-7,8-dihydropterin diphosphate. ATP + 6-(Hydroxymethyl)-7,8-dihydropterin <=> AMP + 6-Hydroxymethyl-7,8-dihydropterin diphosphate (R03503, EC 2.7.6.3). Catalysed by 2-amino-4-hydroxy-6-hydroxymethyldihydropteridine diphosphokinase: folK (C7N77_05455), folK (C7N77_06515), folK (C7N77_07780).
9. From the product of step 7: 6-(Hydroxymethyl)-7,8-dihydropterin => Dihydropteroate. 6-(Hydroxymethyl)-7,8-dihydropterin + 4-Aminobenzoate <=> Dihydropteroate + H2O (R03066, EC 2.5.1.15). Catalysed by dihydropteroate synthase: folP (C7N77_19835).
10. From the product of step 8: 6-Hydroxymethyl-7,8-dihydropterin diphosphate => Dihydropteroate. 6-Hydroxymethyl-7,8-dihydropterin diphosphate + 4-Aminobenzoate <=> Diphosphate + Dihydropteroate (R03067, EC 2.5.1.15). Catalysed by dihydropteroate synthase: folP.
11. Dihydropteroate => Dihydrofolate. ATP + Dihydropteroate + L-Glutamate <=> ADP + Orthophosphate + Dihydrofolate (R02237, EC 6.3.2.12, 6.3.2.17). Catalysed by dihydrofolate synthase / folylpolyglutamate synthase: C7N77_12140.
12. Dihydrofolate <=> Tetrahydrofolate. Tetrahydrofolate + NAD+ <=> Dihydrofolate + NADH + H+ (R00936, EC 1.5.1.3). Catalysed by dihydrofolate reductase: C7N77_20185. Alternatively: Tetrahydrofolate + NADP+ <=> Dihydrofolate + NADPH + H+ (R00939, EC 1.5.1.3). Catalysed by dihydrofolate reductase: C7N77_20185.

Thiamine biosynthesis, prokaryotes, AIR (+ DXP/tyrosine) => TMP/TPP (module M00127, complete in this genome):
1. Sulfur-carrier protein => Adenylyl-[sulfur-carrier protein]. Sulfur-carrier protein + ATP <=> Adenylyl-[sulfur-carrier protein] + Diphosphate (R07459, EC 2.7.7.73). Catalysed by sulfur carrier protein ThiS adenylyltransferase: C7N77_02395.
2. Adenylyl-[sulfur-carrier protein] => Thiocarboxy-[sulfur-carrier protein]. [Enzyme]-S-sulfanylcysteine + Adenylyl-[sulfur-carrier protein] + Reduced acceptor <=> AMP + Thiocarboxy-[sulfur-carrier protein] + [Enzyme]-cysteine + Acceptor (R07461, EC 2.8.1.4). Catalysed by tRNA uracil 4-sulfurtransferase: C7N77_17215.
3. New starting compound: L-Tyrosine => Iminoglycine. L-Tyrosine + S-Adenosyl-L-methionine + Reduced acceptor <=> Iminoglycine + 4-Cresol + 5'-Deoxyadenosine + L-Methionine + Acceptor (R10246, EC 4.1.99.19). Catalysed by 2-iminoacetate synthase: C7N77_02380.
4. 1-Deoxy-D-xylulose 5-phosphate + Iminoglycine + Thiocarboxy-[sulfur-carrier protein] => 2-[(2R,5Z)-2-Carboxy-4-methylthiazol-5(2H)-ylidene]ethyl phosphate. 1-Deoxy-D-xylulose 5-phosphate + Iminoglycine + Thiocarboxy-[sulfur-carrier protein] <=> 2-[(2R,5Z)-2-Carboxy-4-methylthiazol-5(2H)-ylidene]ethyl phosphate + Sulfur-carrier protein + 2 H2O (R10247, EC 2.8.1.10). Catalysed by thiazole synthase: C7N77_02385.
5. 2-[(2R,5Z)-2-Carboxy-4-methylthiazol-5(2H)-ylidene]ethyl phosphate => 2-(2-Carboxy-4-methylthiazol-5-yl)ethyl phosphate. Reaction R09977. No gene is listed for this step.
6. New starting compound: Aminoimidazole ribotide => 4-Amino-2-methyl-5-(phosphooxymethyl)pyrimidine. Aminoimidazole ribotide + S-Adenosyl-L-methionine <=> 4-Amino-2-methyl-5-(phosphooxymethyl)pyrimidine + 5'-Deoxyadenosine + L-Methionine + Formate + CO (R03472, EC 4.1.99.17). Catalysed by phosphomethylpyrimidine synthase: C7N77_02405.
7. 4-Amino-2-methyl-5-(phosphooxymethyl)pyrimidine => 4-Amino-5-hydroxymethyl-2-methylpyrimidine diphosphate. ATP + 4-Amino-2-methyl-5-(phosphooxymethyl)pyrimidine <=> ADP + 4-Amino-5-hydroxymethyl-2-methylpyrimidine diphosphate (R04509, EC 2.7.4.7). Catalysed by hydroxymethylpyrimidine kinase / phosphomethylpyrimidine kinase / thiamine-phosphate diphosphorylase: C7N77_02400.
8. 4-Amino-5-hydroxymethyl-2-methylpyrimidine diphosphate + 2-(2-Carboxy-4-methylthiazol-5-yl)ethyl phosphate => Thiamin monophosphate. 4-Amino-5-hydroxymethyl-2-methylpyrimidine diphosphate + 2-(2-Carboxy-4-methylthiazol-5-yl)ethyl phosphate <=> Thiamin monophosphate + Diphosphate + CO2 (R10712, EC 2.5.1.3). Catalysed by hydroxymethylpyrimidine kinase / phosphomethylpyrimidine kinase / thiamine-phosphate diphosphorylase: C7N77_02400.
9. Thiamin monophosphate => Thiamin diphosphate. ATP + Thiamin monophosphate <=> ADP + Thiamin diphosphate (R00617, EC 2.7.4.16). Catalysed by thiamine-monophosphate kinase: C7N77_19945.

Siroheme biosynthesis, glutamyl-tRNA => siroheme (module M00846, complete in this genome):
1. L-Glutamyl-tRNA(Glu) => (S)-4-Amino-5-oxopentanoate. Reaction R04109 (C7N77_19130), as in step 2 of module M00121.
2. (S)-4-Amino-5-oxopentanoate => 5-Aminolevulinate. Reaction R02272 (hemL, C7N77_17145), as in step 3 of module M00121.
3. 5-Aminolevulinate => Porphobilinogen. Reaction R00036 (C7N77_04400), as in step 4 of module M00121.
4. Porphobilinogen => Hydroxymethylbilane. Reaction R00084 (C7N77_02285), as in step 5 of module M00121.
5. Hydroxymethylbilane => Uroporphyrinogen III. Reaction R03165 (C7N77_02290), as in step 6 of module M00121.
6. Uroporphyrinogen III => Precorrin 2. 2 S-Adenosyl-L-methionine + Uroporphyrinogen III <=> 2 S-Adenosyl-L-homocysteine + Precorrin 2 (R03194, EC 2.1.1.107). Catalysed by uroporphyrin-III C-methyltransferase / precorrin-2 dehydrogenase / sirohydrochlorin ferrochelatase: cobA (C7N77_05140), cobA (C7N77_07650); uroporphyrin-III C-methyltransferase: cobA (C7N77_20270); uroporphyrin-III C-methyltransferase: C7N77_02295.
7. Precorrin 2 => Sirohydrochlorin. Precorrin 2 + NAD+ <=> Sirohydrochlorin + NADH + H+ (R03947, EC 1.3.1.76). Catalysed by uroporphyrin-III C-methyltransferase / precorrin-2 dehydrogenase / sirohydrochlorin ferrochelatase: cobA.
8. Sirohydrochlorin => Siroheme. Siroheme + 2 H+ <=> Fe2+ + Sirohydrochlorin (R02864, EC 4.99.1.4). Catalysed by uroporphyrin-III C-methyltransferase / precorrin-2 dehydrogenase / sirohydrochlorin ferrochelatase: cobA.

Pyridoxal phosphate biosynthesis, erythrose-4P => pyridoxal-P (module M00124, complete in this genome):
1. D-Erythrose 4-phosphate <=> 4-Phospho-D-erythronate. D-Erythrose 4-phosphate + NAD+ + H2O <=> 4-Phospho-D-erythronate + NADH + H+ (R01825, EC 1.2.1.72). Catalysed by D-erythrose 4-phosphate dehydrogenase: C7N77_07335.
2. 4-Phospho-D-erythronate <=> 2-Oxo-3-hydroxy-4-phosphobutanoate. 4-Phospho-D-erythronate + NAD+ <=> 2-Oxo-3-hydroxy-4-phosphobutanoate + NADH + H+ (R04210, EC 1.1.1.290). Catalysed by erythronate-4-phosphate dehydrogenase: C7N77_12115.
3. 2-Oxo-3-hydroxy-4-phosphobutanoate <=> O-Phospho-4-hydroxy-L-threonine. O-Phospho-4-hydroxy-L-threonine + 2-Oxoglutarate <=> 2-Oxo-3-hydroxy-4-phosphobutanoate + L-Glutamate (R05085, EC 2.6.1.52). Catalysed by phosphoserine aminotransferase: C7N77_15995.
4. O-Phospho-4-hydroxy-L-threonine => 2-Amino-3-oxo-4-phosphonooxybutyrate. O-Phospho-4-hydroxy-L-threonine + NAD+ <=> 2-Amino-3-oxo-4-phosphonooxybutyrate + NADH + H+ (R05681, EC 1.1.1.262). Catalysed by 4-hydroxythreonine-4-phosphate dehydrogenase: pdxA (C7N77_08255).
5. 2-Amino-3-oxo-4-phosphonooxybutyrate => 3-Amino-2-oxopropyl phosphate. 2-Amino-3-oxo-4-phosphonooxybutyrate <=> 3-Amino-2-oxopropyl phosphate + CO2 (R07406, EC 1.1.1.262). Catalysed by 4-hydroxythreonine-4-phosphate dehydrogenase: pdxA.
6. 3-Amino-2-oxopropyl phosphate => Pyridoxine phosphate. 3-Amino-2-oxopropyl phosphate + 1-Deoxy-D-xylulose 5-phosphate <=> Pyridoxine phosphate + Orthophosphate + 2 H2O (R05838, EC 2.6.99.2). Catalysed by pyridoxine 5-phosphate synthase: C7N77_07450.
7. Pyridoxine phosphate => Pyridoxal phosphate. Pyridoxine phosphate + Oxygen <=> Hydrogen peroxide + Pyridoxal phosphate (R00278, EC 1.4.3.5). Catalysed by pyridoxamine 5'-phosphate oxidase: pdxH (C7N77_18620).

De novo pyrimidine biosynthesis, glutamine (+ PRPP) => UMP (module M00051, complete in this genome):
1. L-Glutamine => Carbamoyl phosphate. 2 ATP + L-Glutamine + HCO3- + H2O <=> 2 ADP + Orthophosphate + L-Glutamate + Carbamoyl phosphate (R00575, EC 6.3.5.5). Catalysed by carbamoyl-phosphate synthase large subunit: carB (C7N77_11910); carbamoyl-phosphate synthase small subunit: C7N77_11905.
2. Carbamoyl phosphate => N-Carbamoyl-L-aspartate. Carbamoyl phosphate + L-Aspartate <=> Orthophosphate + N-Carbamoyl-L-aspartate (R01397, EC 2.1.3.2). Catalysed by aspartate carbamoyltransferase catalytic subunit: C7N77_05325; aspartate carbamoyltransferase regulatory subunit: C7N77_05320.
3. N-Carbamoyl-L-aspartate => (S)-Dihydroorotate. (S)-Dihydroorotate + H2O <=> N-Carbamoyl-L-aspartate (R01993, EC 3.5.2.3). Catalysed by dihydroorotase: C7N77_06170, C7N77_16890.
4. (S)-Dihydroorotate => Orotate. (S)-Dihydroorotate + Quinone <=> Orotate + Hydroquinone (R01868, EC 1.3.5.2). Catalysed by dihydroorotate dehydrogenase: C7N77_14080.
5. Orotate + 5-Phospho-alpha-D-ribose 1-diphosphate => Orotidine 5'-phosphate. Orotidine 5'-phosphate + Diphosphate <=> Orotate + 5-Phospho-alpha-D-ribose 1-diphosphate (R01870, EC 2.4.2.10). Catalysed by orotate phosphoribosyltransferase: C7N77_04845.
6. Orotidine 5'-phosphate => UMP. Orotidine 5'-phosphate <=> UMP + CO2 (R00965, EC 4.1.1.23). Catalysed by orotidine-5'-phosphate decarboxylase: C7N77_12990.

Pyrimidine ribonucleotide biosynthesis, UMP => UDP/UTP,CDP/CTP (module M00052, complete in this genome):
1. UMP <=> UDP. ATP + UMP <=> ADP + UDP (R00158, EC 2.7.4.22). Catalysed by uridylate kinase: C7N77_09250.
2. UDP <=> UTP. ATP + UDP <=> ADP + UTP (R00156, EC 2.7.4.6). Catalysed by nucleoside-diphosphate kinase: C7N77_12710.
3. UTP => CTP. ATP + UTP + Ammonia <=> ADP + Orthophosphate + CTP (R00571, EC 6.3.4.2). Catalysed by CTP synthase: pyrG (C7N77_07485). Alternatively: ATP + UTP + L-Glutamine + H2O <=> ADP + Orthophosphate + CTP + L-Glutamate (R00573, EC 6.3.4.2). Catalysed by CTP synthase: pyrG.
4. CTP <=> CDP. ATP + CDP <=> ADP + CTP (R00570, EC 2.7.4.6). Catalysed by nucleoside-diphosphate kinase: C7N77_12710.

NAD biosynthesis, aspartate => quinolinate => NAD (module M00115, complete in this genome):
1. L-Aspartate => Iminoaspartate. L-Aspartate + Oxygen <=> Iminoaspartate + Hydrogen peroxide (R00481, EC 1.4.3.16). Catalysed by L-aspartate oxidase: C7N77_07400.
2. Iminoaspartate => Quinolinate. Quinolinate + 2 H2O + Orthophosphate <=> Iminoaspartate + Glycerone phosphate (R04292, EC 2.5.1.72). Catalysed by quinolinate synthase: C7N77_00490.
3. Quinolinate => Nicotinate D-ribonucleotide. Nicotinate D-ribonucleotide + Diphosphate + CO2 <=> Quinolinate + 5-Phospho-alpha-D-ribose 1-diphosphate (R03348, EC 2.4.2.19). Catalysed by nicotinate-nucleotide pyrophosphorylase (carboxylating): C7N77_06415.
4. Nicotinate D-ribonucleotide => Deamino-NAD+. ATP + Nicotinate D-ribonucleotide <=> Diphosphate + Deamino-NAD+ (R03005, EC 2.7.7.18). Catalysed by nicotinate-nucleotide adenylyltransferase: C7N77_19625.
5. Deamino-NAD+ => NAD+. ATP + Deamino-NAD+ + L-Glutamine + H2O <=> AMP + Diphosphate + NAD+ + L-Glutamate (R00257, EC 6.3.5.1). Catalysed by NAD+ synthase (glutamine-hydrolysing): C7N77_01050.

Coenzyme A biosynthesis, pantothenate => CoA (module M00120, complete in this genome):
1. Pantothenate => D-4'-Phosphopantothenate. ATP + Pantothenate <=> ADP + D-4'-Phosphopantothenate (R03018, EC 2.7.1.33). Catalysed by type I pantothenate kinase: C7N77_05560.
2. D-4'-Phosphopantothenate => (R)-4'-Phosphopantothenoyl-L-cysteine. CTP + D-4'-Phosphopantothenate + L-Cysteine <=> CMP + Diphosphate + (R)-4'-Phosphopantothenoyl-L-cysteine (R04231, EC 6.3.2.5). Catalysed by phosphopantothenoylcysteine decarboxylase / phosphopantothenate---cysteine ligase: coaBC (C7N77_04770).
3. (R)-4'-Phosphopantothenoyl-L-cysteine => Pantetheine 4'-phosphate. (R)-4'-Phosphopantothenoyl-L-cysteine <=> Pantetheine 4'-phosphate + CO2 (R03269, EC 4.1.1.36). Catalysed by phosphopantothenoylcysteine decarboxylase / phosphopantothenate---cysteine ligase: coaBC.
4. Pantetheine 4'-phosphate => Dephospho-CoA. ATP + Pantetheine 4'-phosphate <=> Diphosphate + Dephospho-CoA (R03035, EC 2.7.7.3). Catalysed by pantetheine-phosphate adenylyltransferase: C7N77_04805.
5. Dephospho-CoA => CoA. ATP + Dephospho-CoA <=> ADP + CoA (R00130, EC 2.7.1.24). Catalysed by dephospho-CoA kinase: C7N77_06385.

Biotin biosynthesis, pimeloyl-ACP/CoA => biotin (module M00123, complete in this genome):
1. Pimeloyl-[acyl-carrier protein] => 8-Amino-7-oxononanoate. Pimeloyl-[acyl-carrier protein] + L-Alanine <=> 8-Amino-7-oxononanoate + Acyl-carrier protein + CO2 (R10124, EC 2.3.1.47). Catalysed by 8-amino-7-oxononanoate synthase: bioF (C7N77_18395).
2. New starting compound: Pimeloyl-CoA => 8-Amino-7-oxononanoate. Pimeloyl-CoA + L-Alanine <=> 8-Amino-7-oxononanoate + CoA + CO2 (R03210, EC 2.3.1.47). Catalysed by 8-amino-7-oxononanoate synthase: bioF.
3. 8-Amino-7-oxononanoate => 7,8-Diaminononanoate. S-Adenosyl-L-methionine + 8-Amino-7-oxononanoate <=> S-Adenosyl-4-methylthio-2-oxobutanoate + 7,8-Diaminononanoate (R03231, EC 2.6.1.62). Catalysed by adenosylmethionine---8-amino-7-oxononanoate aminotransferase: C7N77_18405.
4. 7,8-Diaminononanoate => Dethiobiotin. ATP + 7,8-Diaminononanoate + CO2 <=> ADP + Orthophosphate + Dethiobiotin (R03182, EC 6.3.3.3). Catalysed by dethiobiotin synthetase: bioD (C7N77_18385).
5. Dethiobiotin => Biotin. Dethiobiotin + Sulfur donor + 2 S-Adenosyl-L-methionine + 2 e- + 2 H+ <=> Biotin + 2 L-Methionine + 2 5'-Deoxyadenosine (R01078, EC 2.8.1.6). Catalysed by biotin synthase: bioB (C7N77_18400).

Molybdenum cofactor biosynthesis, GTP => molybdenum cofactor (module M00880, complete in this genome):
1. GTP => (8S)-3',8-Cyclo-7,8-dihydroguanosine 5'-triphosphate. GTP + S-Adenosyl-L-methionine + Reduced acceptor <=> (8S)-3',8-Cyclo-7,8-dihydroguanosine 5'-triphosphate + 5'-Deoxyadenosine + L-Methionine + Acceptor (R09394, EC 4.1.99.22). Catalysed by GTP 3',8-cyclase: C7N77_17925.
2. (8S)-3',8-Cyclo-7,8-dihydroguanosine 5'-triphosphate => Precursor Z. (8S)-3',8-Cyclo-7,8-dihydroguanosine 5'-triphosphate + H2O <=> Precursor Z + Diphosphate (R11372, EC 4.6.1.17). Catalysed by cyclic pyranopterin monophosphate synthase: moaC (C7N77_17880).
3. Precursor Z => Molybdopterin. Precursor Z + 2 Thiocarboxy-[sulfur-carrier protein] <=> Molybdopterin + 2 Sulfur-carrier protein (R09395, EC 2.8.1.12). Catalysed by molybdopterin synthase catalytic subunit: C7N77_17870.
4. Molybdopterin => Adenylated molybdopterin. ATP + Molybdopterin <=> Diphosphate + Adenylated molybdopterin (R09726, EC 2.7.7.75). Catalysed by molybdopterin adenylyltransferase: moaB (C7N77_17885); molybdopterin adenylyltransferase: C7N77_20205.
5. Adenylated molybdopterin => Molybdoenzyme molybdenum cofactor. Adenylated molybdopterin + Molybdate <=> Molybdoenzyme molybdenum cofactor + AMP + H2O (R09735, EC 2.10.1.1). Catalysed by molybdopterin molybdotransferase: C7N77_17840.

Adenine ribonucleotide biosynthesis, IMP => ADP,ATP (module M00049, complete in this genome):
1. IMP => N6-(1,2-Dicarboxyethyl)-AMP. GTP + IMP + L-Aspartate <=> GDP + Orthophosphate + N6-(1,2-Dicarboxyethyl)-AMP (R01135, EC 6.3.4.4). Catalysed by adenylosuccinate synthase: C7N77_18960.
2. N6-(1,2-Dicarboxyethyl)-AMP => AMP. N6-(1,2-Dicarboxyethyl)-AMP <=> Fumarate + AMP (R01083, EC 4.3.2.2). Catalysed by adenylosuccinate lyase: C7N77_10370.
3. AMP => ADP. ATP + AMP <=> 2 ADP (R00127, EC 2.7.4.3). Catalysed by adenylate kinase: C7N77_16155.
4. ADP => ATP. ATP + NDP <=> ADP + Nucleoside triphosphate (R00331, EC 2.7.4.6). Catalysed by nucleoside-diphosphate kinase: C7N77_12710.

C1-unit interconversion, prokaryotes (module M00140, complete in this genome):
1. Tetrahydrofolate => 5,10-Methylenetetrahydrofolate. 5,10-Methylenetetrahydrofolate + Glycine + H2O <=> Tetrahydrofolate + L-Serine (R00945, EC 2.1.2.1). Catalysed by glycine hydroxymethyltransferase: glyA (C7N77_19985).
